A KEGG organism pathway
Organism: Candidatus Portiera aleyrodidarum TV (Prokaryotes > Bacteria > other Gammaproteobacteria > Portiera)
The steps and any description are KEGG's general ones. This genome's genes are matched to them by orthology.

## Reaction sequence 1 (genes listed for only part of it)
Step 1: Pyruvate => (R)-2-Methylmalate. Reaction R07399. No gene is listed for this step.
Step 2: (R)-2-Methylmalate <=> 2-Methylmaleate. (R)-2-Methylmalate <=> 2-Methylmaleate + H2O (R03896, EC 4.2.1.35). Catalysed by 3-isopropylmalate/(R)-2-methylmalate dehydratase large subunit: leuC (PalTV_043); 3-isopropylmalate/(R)-2-methylmalate dehydratase small subunit: leuD (PalTV_044).
Step 3: 2-Methylmaleate <=> D-erythro-3-Methylmalate. 2-Methylmaleate + H2O <=> D-erythro-3-Methylmalate (R03898, EC 4.2.1.35). Catalysed by 3-isopropylmalate/(R)-2-methylmalate dehydratase large subunit: leuC; 3-isopropylmalate/(R)-2-methylmalate dehydratase small subunit: leuD.
Step 4: D-erythro-3-Methylmalate <=> 2-Oxobutanoate. 2-Oxobutanoate + CO2 + NADH + H+ <=> D-erythro-3-Methylmalate + NAD+ (R00994, EC 1.1.1.85). Catalysed by 3-isopropylmalate dehydrogenase: leuB (PalTV_045).

## Further reactions
- Pyruvate => (S)-2-Acetolactate. (S)-2-Acetolactate + CO2 <=> 2 Pyruvate (R00226, EC 2.2.1.6). Catalysed by acetolactate synthase I/II/III large subunit: ilvI (PalTV_098); acetolactate synthase I/III small subunit: ilvH (PalTV_097).

This pathway is C5-Branched dibasic acid metabolism - Candidatus Portiera aleyrodidarum TV.
KEGG pathway pld00660
Class: Metabolism > Carbohydrate metabolism
